# Cardiolipin Biosynthesis CL(i-12:0/i-17:0/18:0/a-21:0) (SMP0521311)

Organism: Mus musculus
Category: Metabolite Pathway / Metabolic

## Summary
Cardiolipin (CL) is an important component of the inner mitochondrial membrane where it constitutes about 20% of the total lipid composition. It is essential for the optimal function of numerous enzymes that are involved in mitochondrial energy metabolism (Wikipedia). Cardiolipin biosynthesis occurs mainly in the mitochondria, but there also exists an alternative synthesis route for CDP-diacylglycerol that takes place in the endoplasmic reticulum. This second route may supplement this pathway. All membrane-localized enzymes are coloured dark green in the image. First, dihydroxyacetone phosphate (or glycerone phosphate) from glycolysis is used by the cytosolic enzyme glycerol-3-phosphate dehydrogenase [NAD(+)] to synthesize sn-glycerol 3-phosphate. Second, the mitochondrial outer membrane enzyme glycerol-3-phosphate acyltransferase esterifies an acyl-group to the sn-1 position of sn-glycerol 3-phosphate to form 1-acyl-sn-glycerol 3-phosphate (lysophosphatidic acid or LPA). Third, the enzyme 1-acyl-sn-glycerol-3-phosphate acyltransferase converts LPA into phosphatidic acid (PA or 1,2-diacyl-sn-glycerol 3-phosphate) by esterifying an acyl-group to the sn-2 position of the glycerol backbone. PA is then transferred to the inner mitochondrial membrane to continue cardiolipin synthesis. Fourth, magnesium-dependent phosphatidate cytidylyltransferase catalyzes the conversion of PA into CDP-diacylglycerol. Fifth, CDP-diacylglycerol--glycerol-3-phosphate 3-phosphatidyltransferase synthesizes phosphatidylglycerophosphate (PGP). Sixth, phosphatidylglycerophosphatase and protein-tyrosine phosphatase dephosphorylates PGP to form phosphatidylglycerol (PG). Last, cardiolipin synthase catalyzes the synthesis of cardiolipin by transferring a phosphatidyl group from a second CDP-diacylglycerol to PG. It requires a divalent metal cation cofactor.

## Proteins
Glycerol-3-phosphate dehydrogenase [NAD(+)], cytoplasmic (Gpd1, P13707); Glycerol-3-phosphate dehydrogenase [NAD(+)], cytoplasmic (Gpd1, Q5DTS5); 1-Acyl-sn-glycerol-3-phosphate acyltransferase epsilon (Agpat5, Q9D1E8); 1-acyl-sn-glycerol-3-phosphate acyltransferase epsilon (Agpat5, Q8CGN6); Phosphatidate cytidylyltransferase 2 (Cds2, Q99L43); Phosphatidate cytidylyltransferase 2 (Cds2, Q6NSU1); CDP-diacylglycerol--glycerol-3-phosphate 3-phosphatidyltransferase, mitochondrial (Pgs1, Q8BHF7); CDP-diacylglycerol--glycerol-3-phosphate 3-phosphatidyltransferase, mitochondrial (Pgs1, Q8R4R7); Phosphatidylglycerophosphatase and protein-tyrosine phosphatase 1 (Ptpmt1, Q66GT5); Phosphatidylglycerophosphatase and protein-tyrosine phosphatase 1 (Ptpmt1, Q9D622); Glycerol-3-phosphate acyltransferase; Cardiolipin synthase

## Genes in the diagram
Gpam, Crls1

## Metabolites
CDP-DG(i-12:0/i-17:0); Coenzyme A; Cytidine monophosphate; Cytidine triphosphate; Dihydroxyacetone phosphate; Glycerol 3-phosphate; Hydrogen Ion; Isododecanoyl-CoA; Isoheptadecanoyl-CoA; LysoPA(i-12:0/0:0); NAD; NADH; PA(i-12:0/i-17:0); PG(16:0/16:0); PGP(i-12:0/i-17:0); Phosphate; Pyrophosphate; Water

## Reactions among these elements
1. Dihydroxyacetone phosphate + NADH => Glycerol 3-phosphate + NAD; catalyst: Glycerol-3-phosphate dehydrogenase [NAD(+)], cytoplasmic (Gpd1)
2. Isododecanoyl-CoA + Glycerol 3-phosphate => Coenzyme A + LysoPA(i-12:0/0:0); catalyst: Glycerol-3-phosphate acyltransferase
3. LysoPA(i-12:0/0:0) + Isoheptadecanoyl-CoA => PA(i-12:0/i-17:0) + Coenzyme A; catalyst: 1-Acyl-sn-glycerol-3-phosphate acyltransferase epsilon
4. Cytidine triphosphate + PA(i-12:0/i-17:0) => Pyrophosphate + CDP-DG(i-12:0/i-17:0); catalyst: Phosphatidate cytidylyltransferase 2
5. CDP-DG(i-12:0/i-17:0) + Glycerol 3-phosphate => PGP(i-12:0/i-17:0) + Cytidine monophosphate; catalyst: CDP-diacylglycerol--glycerol-3-phosphate 3-phosphatidyltransferase, mitochondrial

## References
PMID 3027100, PMID 3755721, PMID 3015943, PMID 1721057, PMID 16682971, PMID 16141072